One subsystem of Geobacillus kaustophilus HTA426 SEED model (ModelSEED/ProjectNotebooks), a genome-scale metabolic model of Geobacillus kaustophilus HTA426: 5 reactions and 3 genes.

- NADH + H+ + 2-C-methyl-D-erythritol2-4-cyclodiphosphate -> H2O + NAD + 1-Hydroxy-2-methyl-2-butenyl 4-diphosphate in the cytosol. MECDPDH, encoded by peg.2516.
- NADH + H+ + 1-Hydroxy-2-methyl-2-butenyl 4-diphosphate -> H2O + NAD + Isopentenyldiphosphate in the cytosol. 1-hydroxy-2-methyl-2-(E)-butenyl 4-diphosphate reductase (ipdp) (EC 1.17.1.2), encoded by peg.2527.
- Isopentenyldiphosphate + Geranyldiphosphate -> PPi + Farnesyldiphosphate in the cytosol. Geranyl-diphosphate:isopentenyl-diphosphate geranyltrans-transferase (EC 2.5.1.1), encoded by peg.1233.
- Isopentenyldiphosphate + DMAPP -> PPi + Geranyldiphosphate in the cytosol. Dimethylallyl-diphosphate:isopentenyl-diphosphate (EC 2.5.1.1), encoded by peg.1233.
- NADH + H+ + 1-Hydroxy-2-methyl-2-butenyl 4-diphosphate -> H2O + NAD + DMAPP in the cytosol. 1-hydroxy-2-methyl-2-(E)-butenyl 4-diphosphate reductase (dmpp) (EC 1.17.1.2), encoded by peg.2527.

Subsystem: Isoprenoid Biosynthesis